Serinicoccus-marinus (paromita98/RECONSTRUCTION-OF-GENOME-SCALE-METABOLIC-MODEL): cardiolipin biosynthesis II
Organism: Serinicoccus marinus
33 reactions.

- Glycerol-3-phosphate + CDP-diacylglycerol ⇌ CMP + Phosphatidylglycerophosphate in the cytosol. CDPdiacylglycerol:sn-glycerol-3-phosphate 3-phosphatidyltransferase (EC 2.7.8.5), no gene assigned.
- H2O + Phosphatidylglycerophosphate → Phosphate + H+ + Phosphatidylglycerol in the cytosol. Phosphatidylglycerophosphate phosphohydrolase (EC 3.1.3.27), no gene assigned.
- H2O + Phosphatidylglycerophosphate → Phosphate + H+ + Phospatidylglycerol (Ecoli) in the cytosol. Phosphatidylglycerol phosphate phosphatase (Ecoli) (EC 3.1.3.27), no gene assigned.
- Glycerol-3-phosphate + CDP-1,2-didodecanoylglycerol → CMP + Phosphatidylglycerophosphate didodecanoyl in the cytosol. Phosphatidylglycerol synthase (n-C12:0) (EC 2.7.8.5), no gene assigned.
- H2O + Phosphatidylglycerophosphate didodecanoyl → Phosphate + H+ + Phosphatidylglycerol didodecanoyl in the cytosol. phosphatidylglycerol phosphate phosphatase (n-C14:0) (EC 3.1.3.27), no gene assigned.
- Glycerol-3-phosphate + CDP-1,2-ditetradecanoylglycerol → CMP + Phosphatidylglycerophosphate ditetradecanoyl in the cytosol. Phosphatidylglycerol synthase (n-C14:0) (EC 2.7.8.5), no gene assigned.
- H2O + Phosphatidylglycerophosphate ditetradecanoyl → Phosphate + H+ + Phosphatidylglycerol ditetradecanoyl in the cytosol. phosphatidylglycerol phosphate phosphatase (n-C14:0) (EC 3.1.3.27), no gene assigned.
- Glycerol-3-phosphate + CDP-1,2-ditetradec-7-enoylglycerol → CMP + Phosphatidylglycerophosphate ditetradec-7-enoyl in the cytosol. Phosphatidylglycerol synthase (n-C14:1) (EC 2.7.8.5), no gene assigned.
- H2O + Phosphatidylglycerophosphate ditetradec-7-enoyl → Phosphate + H+ + Phosphatidylglycerol ditetradec-7-enoyl in the cytosol. phosphatidylglycerol phosphate phosphatase (n-C14:1) (EC 3.1.3.27), no gene assigned.
- Glycerol-3-phosphate + CDP-1,2-dihexadecanoylglycerol → CMP + Phosphatidylglycerophosphate dihexadecanoyl in the cytosol. Phosphatidylglycerol synthase (n-C16:0) (EC 2.7.8.5), no gene assigned.
- H2O + Phosphatidylglycerophosphate dihexadecanoyl → Phosphate + H+ + Phosphatidylglycerol dihexadecanoyl in the cytosol. phosphatidylglycerol phosphate phosphatase (n-C16:0) (EC 3.1.3.27), no gene assigned.
- Glycerol-3-phosphate + CDP-1,2-dihexadec-9-enoylglycerol → CMP + Phosphatidylglycerophosphate dihexadec-9-enoyl in the cytosol. Phosphatidylglycerol synthase (n-C16:1) (EC 2.7.8.5), no gene assigned.
- H2O + Phosphatidylglycerophosphate dihexadec-9-enoyl → Phosphate + H+ + Phosphatidylglycerol dihexadec-9-enoyl in the cytosol. phosphatidylglycerol phosphate phosphatase (n-C16:1) (EC 3.1.3.27), no gene assigned.
- Glycerol-3-phosphate + CDP-1,2-dioctadecanoylglycerol → CMP + Phosphatidylglycerophosphate dioctadecanoyl in the cytosol. Phosphatidylglycerol synthase (n-C18:0) (EC 2.7.8.5), no gene assigned.
- H2O + Phosphatidylglycerophosphate dioctadecanoyl → Phosphate + H+ + Phosphatidylglycerol dioctadecanoyl in the cytosol. phosphatidylglycerol phosphate phosphatase (n-C18:0) (EC 3.1.3.27), no gene assigned.
- Glycerol-3-phosphate + CDP-1,2-dioctadec-11-enoylglycerol → CMP + Phosphatidylglycerophosphate dioctadec-11-enoyl in the cytosol. Phosphatidylglycerol synthase (n-C18:1) (EC 2.7.8.5), no gene assigned.
- H2O + Phosphatidylglycerophosphate dioctadec-11-enoyl → Phosphate + H+ + Phosphatidylglycerol dioctadec-11-enoyl in the cytosol. phosphatidylglycerol phosphate phosphatase (n-C18:1) (EC 3.1.3.27), no gene assigned.
- Glycerol-3-phosphate + CDP-1,2-diisoheptadecanoylglycerol ⇌ CMP + Diisoheptadecanoylphosphatidylglycerophosphate in the cytosol. isoheptadecanoyl-CDPdiacylglycerol:sn-glycerol-3-phosphate 3-phosphatidyltransferase (EC 2.7.8.5), no gene assigned.
- H2O + Diisoheptadecanoylphosphatidylglycerophosphate → Phosphate + H+ + Diisoheptadecanoylphosphatidylglycerol in the cytosol. isoheptadecanoyl-Phosphatidylglycerophosphate phosphohydrolase (EC 3.1.3.27), no gene assigned.
- Glycerol-3-phosphate + CDP-1,2-dianteisoheptadecanoylglycerol ⇌ CMP + Dianteisoheptadecanoylphosphatidylglycerophosphate in the cytosol. anteisoheptadecanoyl-CDPdiacylglycerol:sn-glycerol-3-phosphate 3-phosphatidyltransferase (EC 2.7.8.5), no gene assigned.
- H2O + Dianteisoheptadecanoylphosphatidylglycerophosphate → Phosphate + H+ + Dianteisoheptadecanoylphosphatidylglycerol in the cytosol. anteisoheptadecanoyl-Phosphatidylglycerophosphate phosphohydrolase (EC 3.1.3.27), no gene assigned.
- Glycerol-3-phosphate + CDP-1,2-diisotetradecanoylglycerol ⇌ CMP + Diisotetradecanoylphosphatidylglycerophosphate in the cytosol. isotetradecanoyl-CDPdiacylglycerol:sn-glycerol-3-phosphate 3-phosphatidyltransferase (EC 2.7.8.5), no gene assigned.
- H2O + Diisotetradecanoylphosphatidylglycerophosphate → Phosphate + H+ + Diisotetradecanoylphosphatidylglycerol in the cytosol. isotetradecanoyl-Phosphatidylglycerophosphate phosphohydrolase (EC 3.1.3.27), no gene assigned.
- Glycerol-3-phosphate + CDP-1,2-diisopentadecanoylglycerol ⇌ CMP + Diisopentadecanoylphosphatidylglycerophosphate in the cytosol. isopentadecanoyl-CDPdiacylglycerol:sn-glycerol-3-phosphate 3-phosphatidyltransferase (EC 2.7.8.5), no gene assigned.
- H2O + Diisopentadecanoylphosphatidylglycerophosphate → Phosphate + H+ + Diisopentadecanoylphosphatidylglycerol in the cytosol. isopentadecanoyl-Phosphatidylglycerophosphate phosphohydrolase (EC 3.1.3.27), no gene assigned.
- Glycerol-3-phosphate + CDP-1,2-dianteisopentadecanoylglycerol ⇌ CMP + Dianteisopentadecanoylphosphatidylglycerophosphate in the cytosol. anteisopentadecanoyl-CDPdiacylglycerol:sn-glycerol-3-phosphate 3-phosphatidyltransferase (EC 2.7.8.5), no gene assigned.
- H2O + Dianteisopentadecanoylphosphatidylglycerophosphate → Phosphate + H+ + Dianteisopentadecanoylphosphatidylglycerol in the cytosol. anteisopentadecanoyl-Phosphatidylglycerophosphate phosphohydrolase (EC 3.1.3.27), no gene assigned.
- Glycerol-3-phosphate + CDP-1,2-diisohexadecanoylglycerol ⇌ CMP + Diisohexadecanoylphosphatidylglycerophosphate in the cytosol. isohexadecanoyl-CDPdiacylglycerol:sn-glycerol-3-phosphate 3-phosphatidyltransferase (EC 2.7.8.5), no gene assigned.
- H2O + Diisohexadecanoylphosphatidylglycerophosphate → Phosphate + H+ + Diisohexadecanoylphosphatidylglycerol in the cytosol. isohexadecanoyl-Phosphatidylglycerophosphate phosphohydrolase (EC 3.1.3.27), no gene assigned.
- H2O + phosphatidylglycerolphosphate (1-oleoyl, 2-palmitoyl) → Phosphate + (2S)-2,3-dihydroxypropyl (2R)-2-(hexadecanoyloxy)-3-[(9Z)-octadec-9-enoyloxy]propyl phosphate in the cytosol. PGP phosphatase (EC 3.1.3.27), no gene assigned.
- H2O + phosphatidylglycerolphosphate (1,2-di-stearoyl) → Phosphate + phosphatidylglycerol (dioctadecanoyl, n-C18:0) in the cytosol. phosphatidylglycerol phosphatase (EC 3.1.3.27), no gene assigned.
- H2O + 1,2-dipalmitoyl-phosphatidylglycerol-phosphate → Phosphate + (2R)-2,3-bis(hexadecanoyloxy)propyl (2S)-2,3-dihydroxypropyl phosphate in the cytosol. phosphatidylglycerol phosphatase (EC 3.1.3.27), no gene assigned.
- H2O + Phosphatidylglycerophosphate (dihexadec-9-enoyl, n-C16:1) → Phosphate + phosphatidylglycerol (dihexadec-9-enoyl, n-C16:1) in the cytosol. phosphatidylglycerol phosphatase (EC 3.1.3.27), no gene assigned.